metaCycRxns (SysBioChalmers/RAVEN): felinine and 3-methyl-3-sulfanylbutan-1-ol biosynthesis
Organism: an organism or community that the file does not name
5 reactions.

reaction | equation | compartment | EC | gene rule | PMID
RXN-19732 | 3-(glutathion-S-yl)-(3-methyl)butanol + H2O -> 3-methylbutanol-cysteinylglycine + L-Glutamate | several | 3.4.19.13 | - | -
RXN-19731 | 3-methylbutanol-cysteinylglycine + H2O -> S-(4-hydroxy-1-methylpentanyl)-L-cysteine + Glycine | several | - | - | -
RXN-19546 | S-(4-hydroxy-1-methylpentanyl)-L-cysteine -> Dehydroalanine + 3-mercapto-3-methyl-1-butanol | several | - | - | -
RXN-15124 | Dehydroalanine -> 2-iminiopropanoate | several | - | - | -
RXN-15127 | 2-iminiopropanoate + H2O -> NH3 + Pyruvate | several | 3.5.99.10 | - | -